Lipopolysaccharide Biosynthesis / Recycling in an organism or community that the file does not name
Subsystem of NparisiiERTm3 (maureencarey/paradigm), a genome-scale metabolic model of an organism or community that the file does not name. It holds 5 reactions and 1 gene.
The model file names no subsystems; reactions are grouped by the subsystem or pathway that their identifiers have in BiGG, VMH, KEGG or MetaCyc, so a group may be only a fragment of its pathway.

- ATP [cytoplasm] + H2O [cytoplasm] + Heptosyl-glucosyl-heptosyl-heptosyl-kdo2-lipidA [cytoplasm] -> ADP [cytoplasm] + H+ [cytoplasm] + Heptosyl-glucosyl-heptosyl-heptosyl-kdo2-lipidA [extracellular] + Phosphate [cytoplasm]. Geobacter metallireucens modelified lipid A transport via ABC system (periplasm), encoded by NEQG_01228-t26_1-p1. MetaNetX MNXR100373.
- ATP [cytoplasm] + H2O [cytoplasm] + Heptosyl-glucosyl-heptosyl-heptosyl-kdo2-lipidA (glucosediamine) [cytoplasm] -> ADP [cytoplasm] + H+ [cytoplasm] + Heptosyl-glucosyl-heptosyl-heptosyl-kdo2-lipidA (glucosediamine) [extracellular] + Phosphate [cytoplasm]. Geobacter metallireucens modelified lipid A transport via ABC system (periplasm), encoded by NEQG_01228-t26_1-p1. MetaNetX MNXR100375.
- ATP [cytoplasm] + H2O [cytoplasm] + Cold adapted KDO(2)-lipid (A) [cytoplasm] -> ADP [cytoplasm] + H+ [cytoplasm] + Cold adapted KDO(2)-lipid (A) [extracellular] + Phosphate [cytoplasm]. Lipid (cold) A transport via ABC system (periplasm), encoded by NEQG_01228-t26_1-p1. MetaNetX MNXR101077.
- ATP [cytoplasm] + H2O [cytoplasm] + KDO(2)-lipid (A) [cytoplasm] -> ADP [cytoplasm] + H+ [cytoplasm] + KDO(2)-lipid (A) [extracellular] + Phosphate [cytoplasm]. Lipid A transport via ABC system (periplasm), encoded by NEQG_01228-t26_1-p1. Rhea 35252, 35253; MetaNetX MNXR101082.
- ATP [cytoplasm] + Core oligosaccharide lipid A [cytoplasm] + H2O [cytoplasm] -> ADP [cytoplasm] + Core oligosaccharide lipid A [extracellular] + H+ [cytoplasm] + Phosphate [cytoplasm]. Core oligosaccharide lipid A transport via ABC system (periplasm), encoded by NEQG_01228-t26_1-p1. MetaNetX MNXR96844.